Methylglyoxal Metabolism in Pseudomonas putida KT2440
Subsystem of pputida_growth_product_cost (HamedRst/GEM-engine), a genome-scale metabolic model of Pseudomonas putida KT2440. It holds 3 reactions and 2 genes.
The model file names no subsystems; reactions are grouped by the subsystem or pathway that their identifiers have in BiGG, VMH, KEGG or MetaCyc, so a group may be only a fragment of its pathway.

1. Aminoacetone:oxygen oxidoreductase(deaminating)(flavin-containing) (AACTOOR), EC 1.4.3.21, 1.4.3.4, 1.4.3.6
   ammonioacetone + H2O + dioxygen -> hydrogen peroxide + methylglyoxal + ammonium  (cytosol)

2. lactoylglutathione lyase (LGTHL), EC 4.4.1.5
   glutathionate(1-) + methylglyoxal -> (R)-S-lactoylglutathionate(1-)  (cytosol)
   Genes: gloA [PP_3766]

3. hydroxyacylglutathione hydrolase (GLYOX), EC 3.1.2.6
   H2O + (R)-S-lactoylglutathionate(1-) -> glutathionate(1-) + hydron + (R)-lactate  (cytosol)
   Genes: gloB [PP_4144]